AGORA2 Yersinia enterocolitica IP 10393: Biotin metabolism
Organism: Yersinia enterocolitica IP 10393
19 reactions and 13 genes.

1. 8-amino-7-oxononanoate synthase, EC 2.3.1.47
   L-alanine + H+ + Pimeloyl-CoA ⇌ 8-Amino-7-oxononanoate + CO2 + CoA  (cytosol)

2. adenosylmethionine-8-amino-7-oxononanoate transaminase, EC 2.6.1.62
   8-Amino-7-oxononanoate + S-Adenosyl-L-methionine ⇌ S-Adenosyl-4-methylthio-2-oxobutanoate + 7,8-Diaminononanoate  (cytosol)
   Genes: 1243181.3.2582.peg

3. dethiobiotin synthase, EC 6.3.3.3
   ATP + CO2 + 7,8-Diaminononanoate → ADP + Dethiobiotin + 3 H+ + phosphate  (cytosol)
   Genes: 1243181.3.1816.peg or 1243181.3.2578.peg

4. Biotin synthase, EC 2.8.1.6
   S-Adenosyl-L-methionine + Dethiobiotin + Sulfur → Biotin + 5-Deoxyadenosine + H+ + L-methionine  (cytosol)
   Genes: 1243181.3.2581.peg

5. Biotin-amide amidohydrolase
   Biotin amide + H2O ⇌ Biotin + Ammonium  (cytosol)
   Genes: D322_RS01350 or WP_005181036.1

6. Biotin sulfoxide reductase, EC 1.-.-.-
   d-biotin d-sulfoxide + H+ + NADH → Biotin + H2O + NAD+  (cytosol)
   Genes: D322_RS20115 or D322_RS21280

7. Biotin sulfoxide reductase, EC 1.-.-.-
   d-biotin d-sulfoxide + H+ + NADPH → Biotin + H2O + NADP+  (cytosol)
   Genes: D322_RS20115 or D322_RS21280

8. biotin-carboxyl-carrier-protein:carbon-dioxide ligase (ADP-forming)
   Holocarboxylase (biotin covalent bound to Lys residue of apoC) + ATP + Bicarbonate → ADP + Carboxybiotin-carboxyl-carrier protein + H+ + phosphate  (cytosol)
   Genes: (D322_RS05590 and D322_RS05595 and D322_RS12335 and unknown gene) or WP_005158266.1

9. Biotinidase (Biotin), EC 3.5.1.12
   Biocytin + H2O → Biotin + L-lysine  (cytosol)
   Genes: WP_005181036.1 or D322_RS01350

10. Malonyl-CoA methyltransferase BioC, EC 2.1.1.197
   S-Adenosyl-L-methionine + Malonyl-CoA → S-Adenosyl-L-homocysteine + Malonyl-CoA methyl ester  (cytosol)

11. Malonyl-CoA condensation catalyzed by FabH
   H+ + Malonyl-[acyl-carrier protein] + Malonyl-CoA methyl ester → 3-ketoglutaryl-ACP methyl ester + CO2 + CoA  (cytosol)

12. 3-ketoacyl-ACP-reductase (FabG)
   3-ketoglutaryl-ACP methyl ester + H+ + NADPH → 3-hydroxyglutaryl-ACP methyl ester + NADP+  (cytosol)

13. 3-hydroxyacyl-ACP-dehydratase (FabZ)
   3-hydroxyglutaryl-ACP methyl ester → Enoylglutaryl-ACP methyl ester + H2O  (cytosol)

14. Enoyl-ACP-reductase (FabI)
   Enoylglutaryl-ACP methyl ester + H+ + NADPH → Glutaryl-ACP methyl ester + NADP+  (cytosol)

15. Glutaryl-ACP condensation catalyzed by FabB or FabF
   Glutaryl-ACP methyl ester + H+ + Malonyl-[acyl-carrier protein] → 3-ketopimeloyl-ACP methyl ester + acyl carrier protein + CO2  (cytosol)

16. 3-ketoacyl-ACP-reductase (FabG)
   3-ketopimeloyl-ACP methyl ester + H+ + NADPH → 3-hydroxypimeloyl-ACP methyl ester + NADP+  (cytosol)

17. 3-hydroxyacyl-ACP-dehydratase (FabZ)
   3-hydroxypimeloyl-ACP methyl ester → Enoylpimeloyl-ACP methyl ester + H2O  (cytosol)

18. Enoyl-ACP-reductase (FabI)
   Enoylpimeloyl-ACP methyl ester + H+ + NADPH → NADP+ + Pimeloyl-ACP methyl ester  (cytosol)

19. Cleavage of ester from pimeloyl-ACP methyl ester (BioH), EC 3.1.1.85
   H2O + Pimeloyl-ACP methyl ester → H+ + methanol + Pimeloyl-ACP  (cytosol)
   Genes: 1243181.3.1304_4.peg

Genes: 1243181.3.2582.peg, D322_RS01350, WP_005181036.1, D322_RS20115, D322_RS21280, D322_RS05590, D322_RS05595, D322_RS12335, WP_005158266.1, 1243181.3.2581.peg, 1243181.3.1816.peg, 1243181.3.2578.peg, 1243181.3.1304_4.peg